AGORA2 Lachnoclostridium nov ERR1022276: genome-scale metabolic model of Lachnoclostridium nov ERR1022276 (version 2.01)
AGORA2 reconstructs the metabolism of human-associated microbes: drafts from KBase/ModelSEED refined with the DEMETER pipeline (Heinken et al. 2023, PMID 36658342).

The model has 965 reactions, 912 metabolites and 661 genes. Metabolites by compartment: cytoplasm 810, extracellular 102.
Reactions are grouped by the subsystem they have in other AGORA2 strains.

Subsystems (reactions, genes):
- Glycerophospholipid metabolism: 164, 20
- Exchange/demand reaction: 112, 116
- Transport, extracellular: 108, 100
- Fatty acid synthesis: 88, 15
- Nucleotide interconversion: 40, 25
- Glycolysis/gluconeogenesis: 29, 44
- Cell wall biosynthesis: 29, 17
- Vitamin B12 metabolism: 20, 12
- Valine, leucine, and isoleucine metabolism: 19, 12
- Peptide metabolism: 18, 7
- Pyruvate metabolism: 17, 43
- NAD metabolism: 16, 12
- Methionine and cysteine metabolism: 14, 17
- Terpenoid backbone biosynthesis: 14, 7
- Pentose phosphate pathway: 14, 28
- Arginine and proline metabolism: 13, 22
- Ubiquinone and other terpenoid-quinone biosynthesis: 13, 0
- Purine synthesis: 12, 11
- Pyrimidine synthesis: 12, 24
- Aminosugar metabolism: 11, 12
- Glycine, serine, alanine, and threonine metabolism: 11, 15
- Histidine metabolism: 11, 11
- Pyrimidine catabolism: 11, 6
- Purine catabolism: 10, 7
- Phenylalanine metabolism: 10, 11
- Folate metabolism: 10, 6
- Thiamine metabolism: 9, 12
- Starch and sucrose metabolism: 9, 4
- CoA synthesis: 8, 7
- Vitamin B6 metabolism: 7, 6
- Alanine and aspartate metabolism: 7, 8
- Citric acid cycle: 7, 6
- Glutamate metabolism: 7, 9
- Fructose and mannose metabolism: 6, 15
- Urea cycle: 5, 4
- Galactose metabolism: 5, 6
- Lysine metabolism: 4, 3
- Butanoate metabolism: 4, 6
- Propanoate metabolism: 4, 11
- Nucleotide salvage pathway: 4, 4
- Cholesterol metabolism: 4, 3
- Vitamin B2 metabolism: 4, 7
- Inositol phosphate metabolism: 4, 2
- Unassigned: 4, 4
- Beta-alanine metabolism: 3, 1
- Plant polysaccharide degradation: 3, 1
- Glyoxylate and dicarboxylate metabolism: 3, 5
- Tyrosine metabolism: 3, 5
- Pentose and glucuronate interconversions: 2, 3
- Fatty acid oxidation: 2, 3
- Glutathione metabolism: 2, 7
- Benzoate degradation: 2, 2
- Nucleotide sugar metabolism: 2, 2
- Tryptophan metabolism: 1, 1
- Respiration: 1, 0
- Biotin metabolism: 1, 3
- Heme synthesis: 1, 1
- tRNA Charging: 1, 1
- Biosynthesis of siderophore group nonribosomal peptides: 1, 1
- Squalene and cholesterol synthesis: 1, 1
- Oxidative phosphorylation: 1, 1
- Lipoate metabolism: 1, 1
- Selenoamino acid metabolism: 1, 1
- Naphthalene degradation: 1, 1
- Lipopolysaccharide biosynthesis: 1, 2
- ROS detoxification: 1, 2
- Sulfur metabolism: 1, 1
- Reactions with no subsystem: 1, 0